AGORA2 Helicobacter pylori GAM239Bi, a genome-scale metabolic model of Helicobacter pylori GAM239Bi: subsystems with one or two reactions
Reactions are grouped by the subsystem they have in other AGORA2 strains.

Chlorocyclohexane and chlorobenzene degradation
1. 2-chloro-2,5-dihydro-5-oxofuran-2-acetate lyase (decyclizing) (2CLDHOFAL)
   2-Chloro-cis,cis-muconate + H+ <=> Hydrochloric Acid + trans-4-Carboxymethylenebut-2-en-4-olide  (cytoplasm)
   Genes: WP_001943557.1
2. (2R)-2-chloro-2,5-dihydro-5-oxofuran-2-acetate lyase (ring-opening) (2RCDHOFAL)
   2-Chloro-2,5-dihydro-5-oxofuran-2-acetate <=> 3-Chloro-cis,cis-muconate + H+  (cytoplasm)
   Genes: WP_001943557.1

Ascorbate and aldarate metabolism
1. 2-Dehydro-3-deoxy-L-arabinonate hydro-lyase (2DDPENTHL), EC 4.2.1.43
   2-Dehydro-3-deoxy-L-pentonate => 2,5-Dioxopentanoate + H2O  (cytoplasm)
   Genes: WP_001943410.1 or HMPREF1406_RS07205

Benzoate degradation
1. 4-oxalocrotonate tautomerase (2HMCOXT), EC 5.3.2.6
   2-Hydroxymuconate <=> 4-Oxalocrotonate  (cytoplasm)
   Genes: HMPREF1406_RS06370

Butanoate metabolism
1. 2-hydroxyglutarate dehydrogenase (2HYDOGDH), EC 1.1.99.2
   2-Oxoglutarate + H+ + NADH <=> 2-hydroxyglutarate + NAD+  (cytoplasm)
   Genes: WP_001942888.1 or HMPREF1406_RS06925

Carbon fixation pathways in prokaryotes
1. 3-Hydroxypropionyl-CoA hydro-lyase (3HPCOAHL)
   3-hydroxypropanoyl-CoA(4-) <=> H2O + acryloyl-CoA(4-)  (cytoplasm)
   Genes: HMPREF1406_RS05195 or WP_001943066.1

Plant polysaccharide degradation
1. UDP-apiose:apigenin 7-O-beta-D-glucoside 2-O-beta-D-apiofuranosyltransferase (ABGAFT)
   Apigenin 7-O-beta-D-glucoside + UDP-apiose <=> Apigenin 7-O-[beta-D-apiosyl-(1->2)-beta-D-glucoside] + H+ + UDP  (cytoplasm)
   Genes: HMPREF1406_RS04565

Atrazine degradation
1. biuret amidohydrolase (BUAMDH)
   Biuret + H2O <=> Allophanate + Ammonium  (cytoplasm)
   Genes: WP_001185863.1 or HMPREF1406_RS08470
2. Biuret amidohydrolase (BURTADH)
   Biuret + H2O + H+ <=> CO2 + Ammonium + Urea  (cytoplasm)
   Genes: HMPREF1406_RS08470 or WP_001185863.1

Transport, extracellular
1. Benzamide diffusion extracellular to periplasm (BZAMtex)
   Benzamide [extracellular] <=> Benzamide [periplasm]

C5-branched dibasic acid metabolism
1. (3S)-citryl-CoA oxaloacetate-lyase (acetyl-CoA-forming) (CCOAOAAL)
   (3S)-Citryl-CoA <=> Acetyl-CoA + H+ + Oxaloacetate  (cytoplasm)
   Genes: WP_033704929.1 or HMPREF1406_RS04625

Squalene and cholesterol synthesis
1. Diphosphomevalonate Decarboxylase, Cytosol (DPMVDc)
   (R)-5-Diphosphomevalonate + ATP => ADP + CO2 + Isopentenyl diphosphate + phosphate  (cytoplasm)
   Genes: WP_025454194.1
2. (2E,6E)-farnesyl-diphosphate diphosphate-lyase(alpha-farnesene-forming) (FDPDPL)
   Farnesyl diphosphate <=> alpha-Farnesene + Diphosphate  (cytoplasm)
   Genes: WP_001943254.1 or HMPREF1406_RS06260

Methane metabolism
1. alpha,beta-Dihydroxyethyl-TPP:formaldehyde glycolaldehydetransferase (FALDGAT)
   alpha,beta-Dihydroxyethyl-ThDP + formaldehyde <=> glycerone + H+ + Thiamine diphosphate  (cytoplasm)
   Genes: WP_025454242.1
2. D-Xylulose-5-phosphate:formaldehyde glycolaldehydetransferase (X5PGAT)
   formaldehyde + D-xylulose 5-phosphate(2-) <=> glycerone + Glyceraldehyde 3-phosphate  (cytoplasm)
   Genes: WP_025454242.1

Bile acid metabolism
1. Glycodeoxycholate hydrolysis by bile salt hydrolase (EC 3.5.1.24), periplasmatic (GDCABSHepp)
   Glycodeoxycholic Acid + H2O => deoxycholic acid + Glycine + H+  (periplasm)
2. Taurodeoxycholate hydrolysis by bile salt hydrolase (EC 3.5.1.24), periplasmatic (TDCABSHepp)
   H2O + Taurodeoxycholic acid => deoxycholic acid + Taurine  (periplasm)

tRNA Charging
1. glutamyl-tRNA reductase (GLUTRR), EC 1.2.1.70
   L-Glutamyl-tRNA(Glu) + H+ + NADPH => L-Glutamate 1-semialdehyde + NADP+ + tRNA (Glu)  (cytoplasm)
   Genes: WP_001942935.1 or HMPREF1406_RS04355
2. Glutamyl-tRNA synthetase (GLUTRS), EC 6.1.1.17
   ATP + L-glutamate + tRNA (Glu) => AMP + L-Glutamyl-tRNA(Glu) + Diphosphate  (cytoplasm)
   Genes: HMPREF1406_RS05380

Geraniol degradation
1. geranial:NAD+ oxidoreductase (GRNLOR)
   H2O + NAD+ + trans-Citral <=> Geranic acid + 2 H+ + NADH  (cytoplasm)
   Genes: HMPREF1406_RS04200 or WP_001942906.1

Sphingolipid metabolism
1. Sphingomyelin Phosphodiesterase (HMR_0795), EC 3.1.4.12
   H2O + sphingomyelin betaine => choline phosphate(1-) + N-acylsphingosine + H+  (cytoplasm)
   Genes: HMPREF1406_RS06880

Selenoamino acid metabolism
1. Cystathionine Gamma-Lyase (HMR_7137), EC 4.4.1.1
   H2O + selenomethionine <=> 2-Oxobutanoate + Methaneselenol + Ammonium  (cytoplasm)
   Genes: 1159034.3.1438.peg
2. Selanocystathionine Beta-Synthase (SELCYSTS), EC 4.2.1.22
   Selenohomocysteine + L-serine => H2O + Selenocystathionine  (cytoplasm)
   Genes: HMPREF1406_RS06865

Taurine and hypotaurine metabolism
1. 3-Sulfoalanine Carboxy-Lyase (LCYSTCBOXL), EC 4.1.1.15, 4.1.1.29
   L-cysteate(1-) + H+ => CO2 + Taurine  (cytoplasm)
   Genes: WP_001158584.1 or HMPREF1406_RS03970
2. L-arginine:taurine amidinotransferase (TAUAT)
   L-arginine + Taurine <=> Ornithine + Taurocyamine  (cytoplasm)
   Genes: HMPREF1406_RS09770 or WP_001943820.1

Histone phosphorylation
1. [Protein]-L-serine epimerase (LSERE)
   Protein serine <=> [Protein]-D-serine  (cytoplasm)
   Genes: HMPREF1406_RS03810 or WP_001942840.1
2. ATP:protein-L-histidine N(pi)-phosphotransferase (PHPT)
   ATP + Protein histidine => ADP + H+ + Protein N-pros-phosphohistidine  (cytoplasm)
   Genes: HMPREF1406_RS08850 or WP_025454310.1

Limonene and pinene degradation
1. cis-2-Methyl-5-isopropylhexa-2,5-dienal dehydrogenase (MIPHDDH)
   cis-2-Methyl-5-isopropylhexa-2,5-dienal + H2O + NAD+ <=> cis-2-Methyl-5-isopropylhexa-2,5-dienoic acid + 2 H+ + NADH  (cytoplasm)
   Genes: HMPREF1406_RS04200 or WP_001942906.1
2. trans-2-Methyl-5-isopropylhexa-2,5-dienal dehydrogenase (TMIPHDH)
   H2O + NAD+ + trans-2-Methyl-5-isopropylhexa-2,5-dienal <=> 2 H+ + NADH + trans-2-Methyl-5-isopropylhexa-2,5-dienoic acid  (cytoplasm)
   Genes: WP_001942906.1 or HMPREF1406_RS04200

Naphthalene degradation
1. Spore photoproduct lyase (EC 4.1.99.-) (NP2MSUCCS)
   2-Methylnaphthalene + Fumarate => Naphthyl-2-methyl-succinic acid  (cytoplasm)
   Genes: WP_001943600.1

Cyanoamino acid metabolism
1. (Z)-phenylacetaldehyde-oxime hydro-lyase (PACALDOHL)
   (Z)-Phenylacetaldehyde oxime <=> Benzyl cyanide + H2O  (cytoplasm)
   Genes: HMPREF1406_RS04865 or WP_001925066.1

Oxidative phosphorylation
1. Inorganic Diphosphatase (PPA), EC 3.6.1.1
   H2O + Diphosphate => H+ + 2 phosphate  (cytoplasm)
   Genes: HMPREF1406_RS03475

Isoquinoline alkaloid biosynthesis
1. S-Adenosyl-L-methionine:unsaturated-phospholipid methyltransferase (SALMMT)
   S-Adenosyl-L-methionine + Phospholipid olefinic fatty acid <=> S-Adenosyl-L-homocysteine + H+ + Phospholipid methylene fatty acid  (cytoplasm)
   Genes: HMPREF1406_RS09830

Others
1. Trimetaphosphate hydrolase (TMPH)
   H2O + Trimetaphosphate <=> H+ + triphosphate(5-)  (cytoplasm)
   Genes: WP_001943708.1
2. Peptide-methionine thioredoxin-disulfide S-oxidoreductase (TRDOXOX)
   H2O + Peptide-L-methionine + Oxidized thioredoxin <=> Peptide-L-methionine (R)-S-oxide + Reduced thioredoxin  (cytoplasm)
   Genes: HMPREF1406_RS05230

CoA catabolism
1. ATP:Pantothenate 4-Phosphotransferase (r0679), EC 2.7.1.33
   N-[(R)-pantothenoyl]-L-cysteinate + ATP <=> N-((R)-4-Phosphopantothenoyl)-L-cysteine + ADP + H+  (cytoplasm)
   Genes: WP_001943705.1

Bile acid synthesis
1. Alcohol Dehydrogenase Bile Acid Biosynthesis (r0739)
   NAD+ + 5beta-cholestane-3alpha,7alpha,26-triol <=> H+ + NADH + 3alpha,7alpha-dihydroxy-5beta-cholestan-26-al  (cytoplasm)
   Genes: HMPREF1406_RS05215 or WP_025454229.1 or HMPREF1406_RS07835